Path2Models BMID000000141744: Lipopolysaccharide biosynthesis
Organism: Desulfarculus baarsii (strain ATCC 33931 / DSM 2075 / VKM B-1802 / 2st14)
18 reactions and 22 genes.
The model assigns no subsystems; reactions are grouped by the KEGG pathway of their KEGG reaction, so a group may be only a fragment of its pathway. Arrows are two-way because the pipeline did not curate directions.

reaction | equation | compartment | EC | gene rule | PMID
MNXR4759_i: D-glycero-beta-D-manno-heptose-7-phosphate aldose-ketose-isomerase | sedoheptulose 7-phosphate(2-) <-> D-glycero-beta-D-manno-heptose 7-phosphate | intracellular | 5.3.1.28 | Deba_0811 | -
MNXR2785_i: ATP:D-glycero-beta-D-manno-heptose 7-phosphate 1-phosphotransferase | H(+) + D-glycero-beta-D-manno-heptose 1,7-bisphosphate + ADP <-> D-glycero-beta-D-manno-heptose 7-phosphate + ATP | intracellular | 2.7.1.167 | Deba_2082 | -
MNXR2786_i: D-glycero-beta-D-manno-heptose 1,7-bisphosphate 7-phosphohydrolase | D-glycero-beta-D-manno-heptose 1,7-bisphosphate + H2O <-> D-glycero-beta-D-manno-heptose 1-phosphate + phosphate | intracellular | 3.1.3.82 | Deba_2091 | -
MNXR55602_i: ATP:D-glycero-beta-D-manno-heptose 1-phosphate adenylyltransferase | H(+) + D-glycero-beta-D-manno-heptose 1-phosphate + ATP <-> diphosphate(3-) + ADP-D-glycero-D-manno-heptose(2-) | intracellular | 2.7.7.70 | Deba_2082 | -
MNXR3174_i: CTP:3-deoxy-D-manno-octulosonate cytidylyltransferase | H(+) + diphosphate(3-) + CMP-3-deoxy-D-manno-octulosonate <-> CTP(3-) + 3-deoxy-D-manno-octulosonate | intracellular | 2.7.7.38 | Deba_0658 or MetaCyc_GH2J_671_MONOMER | -
MNXR3175_i: 3-Deoxy-D-manno-octulosonate-8-phosphate 8-phosphohydrolase | phosphate + 3-deoxy-D-manno-octulosonate <-> 8-phosphonato-3-deoxy-D-manno-oct-2-ulosonate(3-) + H2O | intracellular | 3.1.3.45 | Deba_1473 or MetaCyc_GH2J_1502_MONOMER | -
MNXR3176_i: phosphoenolpyruvate:D-arabinose-5-phosphate C-(1-carboxyvinyl)transferase (phosphate-hydrolysing, 2-carboxy-2-oxoethyl-forming) | D-arabinose 5-phosphate + H2O + phosphoenolpyruvate <-> 8-phosphonato-3-deoxy-D-manno-oct-2-ulosonate(3-) + phosphate | intracellular | 2.5.1.55, 4.1.2.16 | Deba_1474 or MetaCyc_GH2J_1503_MONOMER | -
MNXR37169_i: R05146 | (KDO)2-(lauroyl)-lipid IVA + holo-[acyl-carrier protein] <-> a dodecanoyl-[acp] + (KDO)2-lipid IVA | intracellular | 2.3.1.- | Deba_2093 | -
MNXR3620_i: CMP-3-deoxy-D-manno-oct-2-ulosonate:(KDO)-lipid IVA 3-deoxy-D-manno-oct-2-ulosonate transferase | H(+) + CMP + (KDO)2-lipid IVA <-> (KDO)-lipid IVA + CMP-3-deoxy-D-manno-octulosonate | intracellular | 2.4.99.13 | Deba_2095 or Deba_3129 or MetaCyc_GH2J_2130_MONOMER | -
MNXR3619_i: CMP-3-deoxy-D-manno-oct-2-ulosonate:lipid IVA 3-deoxy-D-manno-oct-2-ulosonate transferase | H(+) + (KDO)-lipid IVA + CMP <-> lipid IVA(4-) + CMP-3-deoxy-D-manno-octulosonate | intracellular | 2.4.99.12 | Deba_2095 or Deba_3129 or MetaCyc_GH2J_2130_MONOMER or MetaCyc_GH2J_3182_MONOMER | -
MNXR5010_i: ATP:2,3,2',3'-tetrakis(3-hydroxytetradecanoyl)-D-glucosaminyl-beta-D-1,6-glucosaminyl-alpha-phosphate 4-O'-phosphotransferase | H(+) + lipid IVA(4-) + ADP <-> lipid A disaccharide + ATP | intracellular | 2.7.1.130 | Deba_2094 or MetaCyc_GH2J_2129_MONOMER | -
MNXR55674_i: UDP-2,3-bis(3-hydroxytetradecanoyl)glucosamine:2,3-bis-(3-hydroxytetradecanoyl)-alpha-D-glucosaminyl-1-phosphate 2,3-bis(3-hydroxytetradecanoyl)-glucosaminyltransferase | H(+) + lipid A disaccharide + UDP <-> UDP-2,3-bis(3-hydroxytetradecanoyl)-D-glucosamine(2-) + lipid X(2-) | intracellular | 2.4.1.182 | Deba_2102 or MetaCyc_GH2J_2137_MONOMER | -
MNXR5314_i: UDP-2,3-bis[(3R)-3-hydroxymyristoyl]-alpha-D-glucosamine 2,3-bis[(3R)-3-hydroxymyristoyl]-beta-D-glucosaminyl 1-phosphate phosphohydrolase | 2 H(+) + lipid X(2-) + UMP(2-) <-> UDP-2,3-bis(3-hydroxytetradecanoyl)-D-glucosamine(2-) + H2O | intracellular | 3.6.1.54 | - | -
MNXR36061_i: (3R)-3-hydroxymyristoyl-[acyl-carrier protein]:UDP-3-O-[(3R)-3-hydroxymyristoyl]-alpha-D-glucosamine N-acetyltransferase | UDP-2,3-bis(3-hydroxytetradecanoyl)-D-glucosamine(2-) + holo-[acyl-carrier protein] <-> (3R)-3-Hydroxytetradecanoyl-[acyl-carrier protein] + UDP-3-O-[(3R)-3-hydroxytetradecanoyl]-D-glucosamine(1-) | intracellular | 2.3.1.191 | Deba_2107 | -
MNXR36064_i: (R)-3-Hydroxytetradecanoly-[acyl-carrier-protein]:UDP-N-acetyl-glucosamine 3-O-(3-hydroxytetradecanoyl)transferase | UDP-3-O-[(3R)-3-hydroxytetradecanoyl]-N-acetyl-alpha-D-glucosamine + holo-[acyl-carrier protein] <-> (3R)-3-Hydroxytetradecanoyl-[acyl-carrier protein] + UDP-N-acetyl-alpha-D-glucosamine(2-) | intracellular | 2.3.1.129 | Deba_2105 | -
MNXR56025_i: UDP-3-O-[(3R)-3-hydroxymyristoyl]-N-acetylglucosamine amidohydrolase | H2O + UDP-3-O-[(3R)-3-hydroxytetradecanoyl]-N-acetyl-alpha-D-glucosamine <-> UDP-3-O-[(3R)-3-hydroxytetradecanoyl]-D-glucosamine(1-) + acetate | intracellular | 3.5.1.108 | Deba_0664 or MetaCyc_GH2J_677_MONOMER | -
MNXR9056_i: D-glycero-alpha-D-manno-heptose 1,7-bisphosphate 7-phosphohydrolase | H2O + D-glycero-alpha-D-manno-heptose 1,7-bisphosphate <-> D-glycero-alpha-D-manno-heptose 1-phosphate + phosphate | intracellular | 3.1.3.83 | Deba_2091 | -
MNXR19003_i: D-glycero-alpha-D-manno-heptose 7-phosphate aldose-ketose-isomerase | sedoheptulose 7-phosphate(2-) <-> D-glycero-alpha-D-manno-heptose 7-phosphate | intracellular | 5.3.1.28 | Deba_0811 | -

Genes: Deba_0658, MetaCyc_GH2J_671_MONOMER, Deba_1473, MetaCyc_GH2J_1502_MONOMER, Deba_2094, MetaCyc_GH2J_2129_MONOMER, Deba_2102, MetaCyc_GH2J_2137_MONOMER, Deba_0811, Deba_2091, Deba_2082, Deba_2093, Deba_2095, Deba_3129, MetaCyc_GH2J_2130_MONOMER, MetaCyc_GH2J_3182_MONOMER, Deba_1474, MetaCyc_GH2J_1503_MONOMER, Deba_2107, Deba_0664, MetaCyc_GH2J_677_MONOMER, Deba_2105